Pathway: Metabolic pathways - Cellulomonas chengniuliangii (part 1 of 6)
KEGG pathway cche01100
Organism: Cellulomonas chengniuliangii (Prokaryotes > Bacteria > Actinomycetota > Cellulomonas)
Derived from the reference map by orthology, which does not show that the pathway is active here.
Class: Pathway map

Citrate cycle (TCA cycle, Krebs cycle) (module M00009, complete in this genome):
Step 1: Acetyl-CoA + Oxaloacetate <=> Citrate. Citrate + CoA <=> Acetyl-CoA + H2O + Oxaloacetate (R00351, EC 2.3.3.1, 2.3.3.5). Catalysed by citrate synthase: NP064_04435; 2-methylcitrate synthase: NP064_06795.
Step 2: Citrate <=> Isocitrate. Citrate <=> cis-Aconitate + H2O (R01325, EC 4.2.1.3). Catalysed by aconitate hydratase A / 2-methylisocitrate dehydratase: NP064_08690. Then: Isocitrate <=> cis-Aconitate + H2O (R01900, EC 4.2.1.3). Catalysed by aconitate hydratase A / 2-methylisocitrate dehydratase: NP064_08690. Alternatively: Citrate <=> Isocitrate (R01324, EC 4.2.1.3). Catalysed by aconitate hydratase A / 2-methylisocitrate dehydratase: NP064_08690.
Step 3: Isocitrate <=> 2-Oxoglutarate. Isocitrate + NADP+ <=> Oxalosuccinate + NADPH + H+ (R01899, EC 1.1.1.42). Catalysed by isocitrate dehydrogenase: NP064_13175. Then: Oxalosuccinate <=> 2-Oxoglutarate + CO2 (R00268, EC 1.1.1.42). Catalysed by isocitrate dehydrogenase: NP064_13175. Alternatively: Isocitrate + NADP+ <=> 2-Oxoglutarate + CO2 + NADPH + H+ (R00267, EC 1.1.1.42). Catalysed by isocitrate dehydrogenase: NP064_13175.
Step 4: 2-Oxoglutarate + Enzyme N6-(lipoyl)lysine => [Dihydrolipoyllysine-residue succinyltransferase] S-succinyldihydrolipoyllysine. 2-Oxoglutarate + Thiamin diphosphate <=> 3-Carboxy-1-hydroxypropyl-ThPP + CO2 (R00621, EC 1.2.4.2). Catalysed by multifunctional 2-oxoglutarate metabolism enzyme: NP064_11640. Then: 3-Carboxy-1-hydroxypropyl-ThPP + Enzyme N6-(lipoyl)lysine <=> [Dihydrolipoyllysine-residue succinyltransferase] S-succinyldihydrolipoyllysine + Thiamin diphosphate (R03316, EC 1.2.4.2). Catalysed by multifunctional 2-oxoglutarate metabolism enzyme: NP064_11640. Alternatively: 2-Oxoglutarate + Enzyme N6-(lipoyl)lysine <=> [Dihydrolipoyllysine-residue succinyltransferase] S-succinyldihydrolipoyllysine + CO2 (R01700, EC 1.2.4.2). Catalysed by multifunctional 2-oxoglutarate metabolism enzyme: NP064_11640.
Step 5: [Dihydrolipoyllysine-residue succinyltransferase] S-succinyldihydrolipoyllysine => Succinyl-CoA + Enzyme N6-(dihydrolipoyl)lysine. Succinyl-CoA + Enzyme N6-(dihydrolipoyl)lysine <=> CoA + [Dihydrolipoyllysine-residue succinyltransferase] S-succinyldihydrolipoyllysine (R02570, EC 2.3.1.61). Catalysed by multifunctional 2-oxoglutarate metabolism enzyme: NP064_11640.
Step 6: Enzyme N6-(dihydrolipoyl)lysine <=> Enzyme N6-(lipoyl)lysine. Enzyme N6-(dihydrolipoyl)lysine + NAD+ <=> Enzyme N6-(lipoyl)lysine + NADH + H+ (R07618, EC 1.8.1.4). Catalysed by dihydrolipoyl dehydrogenase: lpdA (NP064_06545).
Step 7: Succinyl-CoA <=> Succinate. ATP + Succinate + CoA <=> ADP + Orthophosphate + Succinyl-CoA (R00405, EC 6.2.1.5). Catalysed by succinyl-CoA synthetase alpha subunit: sucD (NP064_13215); succinyl-CoA synthetase beta subunit: sucC (NP064_13220).
Step 8: Succinate <=> Fumarate. Quinone + Succinate <=> Hydroquinone + Fumarate (R02164, EC 1.3.5.1). Catalysed by succinate dehydrogenase flavoprotein subunit: NP064_02145, sdhA (NP064_04525), NP064_08000; succinate dehydrogenase iron-sulfur subunit: NP064_04520, NP064_07995; succinate dehydrogenase cytochrome b subunit: sdhC (NP064_04535), NP064_08005; succinate dehydrogenase membrane anchor subunit: sdhD (NP064_04530).
Step 9: Fumarate <=> (S)-Malate. (S)-Malate <=> Fumarate + H2O (R01082, EC 4.2.1.2). Catalysed by fumarate hydratase, class II: NP064_04265.
Step 10: (S)-Malate <=> Oxaloacetate. (S)-Malate + NAD+ <=> Oxaloacetate + NADH + H+ (R00342, EC 1.1.1.37). Catalysed by malate dehydrogenase: NP064_00270, NP064_13170. Alternatively: (S)-Malate + Quinone <=> Oxaloacetate + Hydroquinone (R00361, EC 1.1.5.4). Catalysed by malate dehydrogenase (quinone): mqo (NP064_12410).

De novo purine biosynthesis, PRPP + glutamine => IMP (module M00048, complete in this genome):
Step 1: 5-Phospho-alpha-D-ribose 1-diphosphate + L-Glutamine <=> 5-Phosphoribosylamine. 5-Phosphoribosylamine + Diphosphate + L-Glutamate <=> L-Glutamine + 5-Phospho-alpha-D-ribose 1-diphosphate + H2O (R01072, EC 2.4.2.14). Catalysed by amidophosphoribosyltransferase: purF (NP064_01425).
Step 2: 5-Phosphoribosylamine <=> 5'-Phosphoribosylglycinamide. ATP + 5-Phosphoribosylamine + Glycine <=> ADP + Orthophosphate + 5'-Phosphoribosylglycinamide (R04144, EC 6.3.4.13). Catalysed by phosphoribosylamine---glycine ligase: purD (NP064_01110).
Step 3: 5'-Phosphoribosylglycinamide <=> 5'-Phosphoribosyl-N-formylglycinamide. 10-Formyltetrahydrofolate + 5'-Phosphoribosylglycinamide <=> Tetrahydrofolate + 5'-Phosphoribosyl-N-formylglycinamide (R04325, EC 2.1.2.2). Catalysed by phosphoribosylglycinamide formyltransferase 1: purN (NP064_13200). Alternatively: Formate + ATP + 5'-Phosphoribosylglycinamide <=> ADP + Orthophosphate + 5'-Phosphoribosyl-N-formylglycinamide (R06974, EC 6.3.1.21). Catalysed by phosphoribosylglycinamide formyltransferase 2: purT (NP064_12520).
Step 4: 5'-Phosphoribosyl-N-formylglycinamide <=> 2-(Formamido)-N1-(5'-phosphoribosyl)acetamidine. ATP + 5'-Phosphoribosyl-N-formylglycinamide + L-Glutamine + H2O <=> ADP + Orthophosphate + 2-(Formamido)-N1-(5'-phosphoribosyl)acetamidine + L-Glutamate (R04463, EC 6.3.5.3). Catalysed by phosphoribosylformylglycinamidine synthase subunit PurS: purS (NP064_01170); phosphoribosylformylglycinamidine synthase subunit PurQ / glutaminase: purQ (NP064_01175); phosphoribosylformylglycinamidine synthase subunit PurL: purL (NP064_01385).
Step 5: 2-(Formamido)-N1-(5'-phosphoribosyl)acetamidine <=> Aminoimidazole ribotide. ATP + 2-(Formamido)-N1-(5'-phosphoribosyl)acetamidine <=> ADP + Orthophosphate + Aminoimidazole ribotide (R04208, EC 6.3.3.1). Catalysed by phosphoribosylformylglycinamidine cyclo-ligase: purM (NP064_01430).
Step 6: Aminoimidazole ribotide <=> 5-Carboxyamino-1-(5-phospho-D-ribosyl)imidazole. ATP + Aminoimidazole ribotide + HCO3- <=> ADP + Orthophosphate + 5-Carboxyamino-1-(5-phospho-D-ribosyl)imidazole (R07404, EC 6.3.4.18). Catalysed by 5-(carboxyamino)imidazole ribonucleotide synthase: NP064_12120.
Step 7: 5-Carboxyamino-1-(5-phospho-D-ribosyl)imidazole <=> 1-(5-Phospho-D-ribosyl)-5-amino-4-imidazolecarboxylate (R07405, EC 5.4.99.18). Catalysed by 5-(carboxyamino)imidazole ribonucleotide mutase: purE (NP064_12115).
Step 8: 1-(5-Phospho-D-ribosyl)-5-amino-4-imidazolecarboxylate <=> 1-(5'-Phosphoribosyl)-5-amino-4-(N-succinocarboxamide)-imidazole. ATP + 1-(5-Phospho-D-ribosyl)-5-amino-4-imidazolecarboxylate + L-Aspartate <=> ADP + Orthophosphate + 1-(5'-Phosphoribosyl)-5-amino-4-(N-succinocarboxamide)-imidazole (R04591, EC 6.3.2.6). Catalysed by phosphoribosylaminoimidazole-succinocarboxamide synthase: NP064_01115.
Step 9: 1-(5'-Phosphoribosyl)-5-amino-4-(N-succinocarboxamide)-imidazole <=> 1-(5'-Phosphoribosyl)-5-amino-4-imidazolecarboxamide. 1-(5'-Phosphoribosyl)-5-amino-4-(N-succinocarboxamide)-imidazole <=> Fumarate + 1-(5'-Phosphoribosyl)-5-amino-4-imidazolecarboxamide (R04559, EC 4.3.2.2). Catalysed by adenylosuccinate lyase: purB (NP064_15795).
Step 10: 1-(5'-Phosphoribosyl)-5-amino-4-imidazolecarboxamide <=> 1-(5'-Phosphoribosyl)-5-formamido-4-imidazolecarboxamide. 10-Formyltetrahydrofolate + 1-(5'-Phosphoribosyl)-5-amino-4-imidazolecarboxamide <=> Tetrahydrofolate + 1-(5'-Phosphoribosyl)-5-formamido-4-imidazolecarboxamide (R04560, EC 2.1.2.3). Catalysed by phosphoribosylaminoimidazolecarboxamide formyltransferase / IMP cyclohydrolase: purH (NP064_13195).
Step 11: 1-(5'-Phosphoribosyl)-5-formamido-4-imidazolecarboxamide <=> IMP. IMP + H2O <=> 1-(5'-Phosphoribosyl)-5-formamido-4-imidazolecarboxamide (R01127, EC 3.5.4.10). Catalysed by phosphoribosylaminoimidazolecarboxamide formyltransferase / IMP cyclohydrolase: purH.

Pentose phosphate pathway (Pentose phosphate cycle) (module M00004, complete in this genome):
Step 1: beta-D-Glucose 6-phosphate <=> D-Glucono-1,5-lactone 6-phosphate. beta-D-Glucose 6-phosphate + NADP+ <=> D-Glucono-1,5-lactone 6-phosphate + NADPH + H+ (R02736, EC 1.1.1.363, 1.1.1.49). Catalysed by glucose-6-phosphate 1-dehydrogenase: zwf (NP064_07190). Alternatively: beta-D-Glucose 6-phosphate + NAD+ <=> D-Glucono-1,5-lactone 6-phosphate + NADH + H+ (R10907, EC 1.1.1.363). Catalysed by glucose-6-phosphate 1-dehydrogenase: zwf.
Step 2: D-Glucono-1,5-lactone 6-phosphate <=> 6-Phospho-D-gluconate. D-Glucono-1,5-lactone 6-phosphate + H2O <=> 6-Phospho-D-gluconate (R02035, EC 3.1.1.31). Catalysed by 6-phosphogluconolactonase: pgl (NP064_07180).
Step 3: 6-Phospho-D-gluconate <=> D-Ribulose 5-phosphate. 6-Phospho-D-gluconate + NADP+ <=> D-Ribulose 5-phosphate + CO2 + NADPH + H+ (R01528, EC 1.1.1.44). Catalysed by 6-phosphogluconate dehydrogenase: gnd (NP064_00015), gndA (NP064_08615). Alternatively: 6-Phospho-D-gluconate + NAD+ <=> D-Ribulose 5-phosphate + CO2 + NADH + H+ (R10221, EC 1.1.1.343). Catalysed by 6-phosphogluconate dehydrogenase: gnd, gndA.
Step 4: D-Ribulose 5-phosphate <=> D-Xylulose 5-phosphate (R01529, EC 5.1.3.1). Catalysed by ribulose-phosphate 3-epimerase: rpe (NP064_08090).
Step 5: From the product of step 3: D-Ribulose 5-phosphate <=> D-Ribose 5-phosphate. D-Ribose 5-phosphate <=> D-Ribulose 5-phosphate (R01056, EC 5.3.1.6). Catalysed by ribose 5-phosphate isomerase B: NP064_10770.
Step 6: D-Ribose 5-phosphate + D-Xylulose 5-phosphate <=> Sedoheptulose 7-phosphate + D-Glyceraldehyde 3-phosphate. Sedoheptulose 7-phosphate + D-Glyceraldehyde 3-phosphate <=> D-Ribose 5-phosphate + D-Xylulose 5-phosphate (R01641, EC 2.2.1.1). Catalysed by transketolase: tkt (NP064_07200), NP064_14840.
Step 7: Sedoheptulose 7-phosphate + D-Glyceraldehyde 3-phosphate <=> D-Erythrose 4-phosphate + D-Fructose 6-phosphate (R08575, EC 2.2.1.2). Catalysed by transaldolase: tal (NP064_07195).
Step 8: D-Erythrose 4-phosphate + D-Xylulose 5-phosphate <=> D-Fructose 6-phosphate + D-Glyceraldehyde 3-phosphate. D-Fructose 6-phosphate + D-Glyceraldehyde 3-phosphate <=> D-Erythrose 4-phosphate + D-Xylulose 5-phosphate (R01067, EC 2.2.1.1). Catalysed by transketolase: tkt, NP064_14840.
Step 9: D-Fructose 6-phosphate <=> alpha-D-Glucose 6-phosphate. alpha-D-Glucose 6-phosphate <=> D-Fructose 6-phosphate (R13199, EC 5.3.1.9). Catalysed by glucose-6-phosphate isomerase: pgi (NP064_11090).
Step 10: alpha-D-Glucose 6-phosphate <=> beta-D-Glucose 6-phosphate (R02739, EC 5.3.1.9). Catalysed by glucose-6-phosphate isomerase: pgi.

Valine/isoleucine biosynthesis, pyruvate => valine / 2-oxobutanoate => isoleucine (module M00019, complete in this genome):
Step 1: Pyruvate <=> (S)-2-Acetolactate. (S)-2-Acetolactate + CO2 <=> 2 Pyruvate (R00226, EC 2.2.1.6). Catalysed by acetolactate synthase I/II/III large subunit: NP064_05270; acetolactate synthase I/III small subunit: ilvN (NP064_05280).
Step 2: (S)-2-Acetolactate <=> 3-Hydroxy-3-methyl-2-oxobutanoic acid (R05071, EC 1.1.1.86). Catalysed by ketol-acid reductoisomerase: ilvC (NP064_05285).
Step 3: 3-Hydroxy-3-methyl-2-oxobutanoic acid => (R)-2,3-Dihydroxy-3-methylbutanoate. (R)-2,3-Dihydroxy-3-methylbutanoate + NADP+ <=> 3-Hydroxy-3-methyl-2-oxobutanoic acid + NADPH + H+ (R04440, EC 1.1.1.86). Catalysed by ketol-acid reductoisomerase: ilvC.
* Alternative to steps 2-3: (S)-2-Acetolactate => (R)-2,3-Dihydroxy-3-methylbutanoate. (R)-2,3-Dihydroxy-3-methylbutanoate + NADP+ <=> (S)-2-Acetolactate + NADPH + H+ (R04439, EC 1.1.1.86). Catalysed by ketol-acid reductoisomerase: ilvC.
Step 4: (R)-2,3-Dihydroxy-3-methylbutanoate <=> 3-Methyl-2-oxobutanoic acid. (R)-2,3-Dihydroxy-3-methylbutanoate <=> 3-Methyl-2-oxobutanoic acid + H2O (R04441, EC 4.2.1.9). Catalysed by dihydroxy-acid dehydratase: ilvD (NP064_05265), ilvD (NP064_07625).
Step 5: 3-Methyl-2-oxobutanoic acid <=> L-Valine. L-Valine + 2-Oxoglutarate <=> 3-Methyl-2-oxobutanoic acid + L-Glutamate (R01214, EC 2.6.1.42). Catalysed by branched-chain amino acid aminotransferase: NP064_05300, NP064_07660.
Step 6: New starting compound: 2-Oxobutanoate <=> (S)-2-Aceto-2-hydroxybutanoate. Pyruvate + 2-Oxobutanoate <=> (S)-2-Aceto-2-hydroxybutanoate + CO2 (R08648, EC 2.2.1.6). Catalysed by acetolactate synthase I/II/III large subunit: NP064_05270; acetolactate synthase I/III small subunit: ilvN.
Step 7: (S)-2-Aceto-2-hydroxybutanoate <=> (R)-3-Hydroxy-3-methyl-2-oxopentanoate (R05069, EC 1.1.1.86). Catalysed by ketol-acid reductoisomerase: ilvC.
Step 8: (R)-3-Hydroxy-3-methyl-2-oxopentanoate => (R)-2,3-Dihydroxy-3-methylpentanoate. (R)-2,3-Dihydroxy-3-methylpentanoate + NADP+ <=> (R)-3-Hydroxy-3-methyl-2-oxopentanoate + NADPH + H+ (R05068, EC 1.1.1.86). Catalysed by ketol-acid reductoisomerase: ilvC.
Step 9: (R)-2,3-Dihydroxy-3-methylpentanoate <=> (S)-3-Methyl-2-oxopentanoic acid. (R)-2,3-Dihydroxy-3-methylpentanoate <=> (S)-3-Methyl-2-oxopentanoic acid + H2O (R05070, EC 4.2.1.9). Catalysed by dihydroxy-acid dehydratase: ilvD.
Step 10: (S)-3-Methyl-2-oxopentanoic acid <=> L-Isoleucine. L-Isoleucine + 2-Oxoglutarate <=> (S)-3-Methyl-2-oxopentanoic acid + L-Glutamate (R02199, EC 2.6.1.42). Catalysed by branched-chain amino acid aminotransferase: NP064_05300, NP064_07660.

Glycolysis (Embden-Meyerhof pathway), glucose => pyruvate (module M00001, complete in this genome):
Step 1: alpha-D-Glucose <=> alpha-D-Glucose 6-phosphate. ATP + alpha-D-Glucose <=> ADP + alpha-D-Glucose 6-phosphate (R01786, EC 2.7.1.2). Catalysed by glucokinase: NP064_08875, NP064_11040. Alternatively: Polyphosphate + alpha-D-Glucose <=> Polyphosphate + alpha-D-Glucose 6-phosphate (R02189, EC 2.7.1.63). Catalysed by polyphosphate glucokinase: NP064_06275, NP064_13525.
Step 2: alpha-D-Glucose 6-phosphate <=> D-Fructose 6-phosphate. Reaction R13199 (pgi), as in step 9 of module M00004.
Step 3: D-Fructose 6-phosphate <=> D-Fructose 1,6-bisphosphate. ATP + D-Fructose 6-phosphate <=> ADP + D-Fructose 1,6-bisphosphate (R00756, EC 2.7.1.11). Catalysed by ATP-dependent phosphofructokinase / diphosphate-dependent phosphofructokinase: NP064_07050.
Step 4: D-Fructose 1,6-bisphosphate <=> Glycerone phosphate + D-Glyceraldehyde 3-phosphate (R01068, EC 4.1.2.13). Catalysed by fructose-bisphosphate aldolase, class II: fbaA (NP064_00995).
Step 5: Glycerone phosphate <=> D-Glyceraldehyde 3-phosphate. D-Glyceraldehyde 3-phosphate <=> Glycerone phosphate (R01015, EC 5.3.1.1). Catalysed by triosephosphate isomerase (TIM): tpiA (NP064_07155).
Step 6: D-Glyceraldehyde 3-phosphate <=> 3-Phospho-D-glyceroyl phosphate. D-Glyceraldehyde 3-phosphate + Orthophosphate + NAD+ <=> 3-Phospho-D-glyceroyl phosphate + NADH + H+ (R01061, EC 1.2.1.12). Catalysed by glyceraldehyde 3-phosphate dehydrogenase (phosphorylating): gap (NP064_07145).
Step 7: 3-Phospho-D-glyceroyl phosphate <=> 3-Phospho-D-glycerate. ATP + 3-Phospho-D-glycerate <=> ADP + 3-Phospho-D-glyceroyl phosphate (R01512, EC 2.7.2.3). Catalysed by phosphoglycerate kinase: NP064_07150.
Step 8: 3-Phospho-D-glycerate <=> 2-Phospho-D-glycerate. 2-Phospho-D-glycerate <=> 3-Phospho-D-glycerate (R01518, EC 5.4.2.11). Catalysed by 2,3-bisphosphoglycerate-dependent phosphoglycerate mutase: NP064_02795.
Step 9: 2-Phospho-D-glycerate <=> Phosphoenolpyruvate. 2-Phospho-D-glycerate <=> Phosphoenolpyruvate + H2O (R00658, EC 4.2.1.11). Catalysed by enolase 1/2/3: eno (NP064_04080).
Step 10: Phosphoenolpyruvate <=> Pyruvate. ATP + Pyruvate <=> ADP + Phosphoenolpyruvate (R00200, EC 2.7.1.40). Catalysed by pyruvate kinase: pyk (NP064_06790).

Histidine biosynthesis, PRPP => histidine (module M00026, complete in this genome):
Step 1: 5-Phospho-alpha-D-ribose 1-diphosphate <=> 1-(5-Phospho-D-ribosyl)-ATP. 1-(5-Phospho-D-ribosyl)-ATP + Diphosphate <=> ATP + 5-Phospho-alpha-D-ribose 1-diphosphate (R01071, EC 2.4.2.17). Catalysed by ATP phosphoribosyltransferase: hisG (NP064_08120).
Step 2: 1-(5-Phospho-D-ribosyl)-ATP <=> Phosphoribosyl-AMP. 1-(5-Phospho-D-ribosyl)-ATP + H2O <=> Phosphoribosyl-AMP + Diphosphate (R04035, EC 3.6.1.31). Catalysed by phosphoribosyl-ATP pyrophosphohydrolase: NP064_08115.
Step 3: Phosphoribosyl-AMP <=> 5-(5-Phospho-D-ribosylaminoformimino)-1-(5-phosphoribosyl)-imidazole-4-carboxamide. Phosphoribosyl-AMP + H2O <=> 5-(5-Phospho-D-ribosylaminoformimino)-1-(5-phosphoribosyl)-imidazole-4-carboxamide (R04037, EC 3.5.4.19). Catalysed by phosphoribosyl-AMP cyclohydrolase: hisI (NP064_06725).
Step 4: 5-(5-Phospho-D-ribosylaminoformimino)-1-(5-phosphoribosyl)-imidazole-4-carboxamide <=> N-(5'-Phospho-D-1'-ribulosylformimino)-5-amino-1-(5''-phospho-D-ribosyl)-4-imidazolecarboxamide (R04640, EC 5.3.1.16). Catalysed by phosphoribosyl isomerase A: priA (NP064_09670).
Step 5: N-(5'-Phospho-D-1'-ribulosylformimino)-5-amino-1-(5''-phospho-D-ribosyl)-4-imidazolecarboxamide <=> D-erythro-1-(Imidazol-4-yl)glycerol 3-phosphate. N-(5'-Phospho-D-1'-ribulosylformimino)-5-amino-1-(5''-phospho-D-ribosyl)-4-imidazolecarboxamide + L-Glutamine <=> D-erythro-1-(Imidazol-4-yl)glycerol 3-phosphate + 1-(5'-Phosphoribosyl)-5-amino-4-imidazolecarboxamide + L-Glutamate (R04558, EC 4.3.2.10). Catalysed by imidazole glycerol-phosphate synthase subunit HisF: hisF (NP064_06705); imidazole glycerol-phosphate synthase subunit HisH: hisH (NP064_09675).
Step 6: D-erythro-1-(Imidazol-4-yl)glycerol 3-phosphate <=> 3-(Imidazol-4-yl)-2-oxopropyl phosphate. D-erythro-1-(Imidazol-4-yl)glycerol 3-phosphate <=> 3-(Imidazol-4-yl)-2-oxopropyl phosphate + H2O (R03457, EC 4.2.1.19). Catalysed by imidazoleglycerol-phosphate dehydratase: hisB (NP064_09685).
Step 7: 3-(Imidazol-4-yl)-2-oxopropyl phosphate <=> L-Histidinol phosphate. L-Histidinol phosphate + 2-Oxoglutarate <=> 3-(Imidazol-4-yl)-2-oxopropyl phosphate + L-Glutamate (R03243, EC 2.6.1.9). Catalysed by histidinol-phosphate aminotransferase: NP064_09690, hisC (NP064_15740).
Step 8: L-Histidinol phosphate <=> L-Histidinol. L-Histidinol phosphate + H2O <=> L-Histidinol + Orthophosphate (R03013, EC 3.1.3.15). Catalysed by histidinol-phosphatase: NP064_11705.
Step 9: L-Histidinol <=> L-Histidinal. L-Histidinol + NAD+ <=> L-Histidinal + NADH + H+ (R03012, EC 1.1.1.23). Catalysed by histidinol dehydrogenase: hisD (NP064_09710).
Step 10: L-Histidinal <=> L-Histidine. L-Histidinal + H2O + NAD+ <=> L-Histidine + NADH + H+ (R01163, EC 1.1.1.23). Catalysed by histidinol dehydrogenase: hisD.

Lysine biosynthesis, succinyl-DAP pathway, aspartate => lysine (module M00016, complete in this genome):
Step 1: L-Aspartate <=> 4-Phospho-L-aspartate. ATP + L-Aspartate <=> ADP + 4-Phospho-L-aspartate (R00480, EC 2.7.2.4). Catalysed by aspartate kinase: NP064_14865.
Step 2: 4-Phospho-L-aspartate <=> L-Aspartate 4-semialdehyde. L-Aspartate 4-semialdehyde + Orthophosphate + NADP+ <=> 4-Phospho-L-aspartate + NADPH + H+ (R02291, EC 1.2.1.11). Catalysed by aspartate-semialdehyde dehydrogenase: NP064_14860.
Step 3: L-Aspartate 4-semialdehyde <=> (2S,4S)-4-Hydroxy-2,3,4,5-tetrahydrodipicolinate. L-Aspartate 4-semialdehyde + Pyruvate <=> (2S,4S)-4-Hydroxy-2,3,4,5-tetrahydrodipicolinate + H2O (R10147, EC 4.3.3.7). Catalysed by 4-hydroxy-tetrahydrodipicolinate synthase: NP064_09210, dapA (NP064_10095).
Step 4: (2S,4S)-4-Hydroxy-2,3,4,5-tetrahydrodipicolinate <=> 2,3,4,5-Tetrahydrodipicolinate. 2,3,4,5-Tetrahydrodipicolinate + NAD+ + H2O <=> (2S,4S)-4-Hydroxy-2,3,4,5-tetrahydrodipicolinate + NADH + H+ (R04198, EC 1.17.1.8). Catalysed by 4-hydroxy-tetrahydrodipicolinate reductase: dapB (NP064_10140). Alternatively: 2,3,4,5-Tetrahydrodipicolinate + NADP+ + H2O <=> (2S,4S)-4-Hydroxy-2,3,4,5-tetrahydrodipicolinate + NADPH + H+ (R04199, EC 1.17.1.8). Catalysed by 4-hydroxy-tetrahydrodipicolinate reductase: dapB.
Step 5: 2,3,4,5-Tetrahydrodipicolinate <=> N-Succinyl-2-L-amino-6-oxoheptanedioate. Succinyl-CoA + 2,3,4,5-Tetrahydrodipicolinate + H2O <=> CoA + N-Succinyl-2-L-amino-6-oxoheptanedioate (R04365, EC 2.3.1.117). Catalysed by 2,3,4,5-tetrahydropyridine-2,6-dicarboxylate N-succinyltransferase: dapD (NP064_04445).
Step 6: N-Succinyl-2-L-amino-6-oxoheptanedioate <=> N-Succinyl-LL-2,6-diaminoheptanedioate. N-Succinyl-LL-2,6-diaminoheptanedioate + 2-Oxoglutarate <=> N-Succinyl-2-L-amino-6-oxoheptanedioate + L-Glutamate (R04475, EC 2.6.1.17). Catalysed by acetylornithine/N-succinyldiaminopimelate aminotransferase: NP064_09565.
Step 7: N-Succinyl-LL-2,6-diaminoheptanedioate <=> LL-2,6-Diaminoheptanedioate. N-Succinyl-LL-2,6-diaminoheptanedioate + H2O <=> Succinate + LL-2,6-Diaminoheptanedioate (R02734, EC 3.5.1.18). Catalysed by succinyl-diaminopimelate desuccinylase: dapE (NP064_04450).
Step 8: LL-2,6-Diaminoheptanedioate <=> meso-2,6-Diaminoheptanedioate (R02735, EC 5.1.1.7). Catalysed by diaminopimelate epimerase: dapF (NP064_09960).
Step 9: meso-2,6-Diaminoheptanedioate <=> L-Lysine. meso-2,6-Diaminoheptanedioate <=> L-Lysine + CO2 (R00451, EC 4.1.1.20). Catalysed by diaminopimelate decarboxylase: lysA (NP064_04770).

C5 isoprenoid biosynthesis, non-mevalonate pathway (module M00096, complete in this genome):
Step 1: D-Glyceraldehyde 3-phosphate + Pyruvate <=> 1-Deoxy-D-xylulose 5-phosphate. Pyruvate + D-Glyceraldehyde 3-phosphate <=> 1-Deoxy-D-xylulose 5-phosphate + CO2 (R05636, EC 2.2.1.7). Catalysed by 1-deoxy-D-xylulose-5-phosphate synthase: dxs (NP064_08655).
Step 2: 1-Deoxy-D-xylulose 5-phosphate <=> 2-C-Methyl-D-erythritol 4-phosphate. 2-C-Methyl-D-erythritol 4-phosphate + NADP+ <=> 1-Deoxy-D-xylulose 5-phosphate + NADPH + H+ (R05688, EC 1.1.1.267). Catalysed by 1-deoxy-D-xylulose-5-phosphate reductoisomerase: dxr (NP064_10290).
Step 3: 2-C-Methyl-D-erythritol 4-phosphate <=> 4-(Cytidine 5'-diphospho)-2-C-methyl-D-erythritol. 2-C-Methyl-D-erythritol 4-phosphate + CTP <=> 4-(Cytidine 5'-diphospho)-2-C-methyl-D-erythritol + Diphosphate (R05633, EC 2.7.7.60). Catalysed by 2-C-methyl-D-erythritol 4-phosphate cytidylyltransferase: ispD (NP064_02845).
Step 4: 4-(Cytidine 5'-diphospho)-2-C-methyl-D-erythritol <=> 2-Phospho-4-(cytidine 5'-diphospho)-2-C-methyl-D-erythritol. 4-(Cytidine 5'-diphospho)-2-C-methyl-D-erythritol + ATP <=> 2-Phospho-4-(cytidine 5'-diphospho)-2-C-methyl-D-erythritol + ADP (R05634, EC 2.7.1.148). Catalysed by 4-diphosphocytidyl-2-C-methyl-D-erythritol kinase: NP064_03865.
Step 5: 2-Phospho-4-(cytidine 5'-diphospho)-2-C-methyl-D-erythritol <=> 2-C-Methyl-D-erythritol 2,4-cyclodiphosphate. 2-Phospho-4-(cytidine 5'-diphospho)-2-C-methyl-D-erythritol <=> 2-C-Methyl-D-erythritol 2,4-cyclodiphosphate + CMP (R05637, EC 4.6.1.12). Catalysed by 2-C-methyl-D-erythritol 2,4-cyclodiphosphate synthase: ispF (NP064_02850).
Step 6: 2-C-Methyl-D-erythritol 2,4-cyclodiphosphate <=> 1-Hydroxy-2-methyl-2-butenyl 4-diphosphate. 2-C-Methyl-D-erythritol 2,4-cyclodiphosphate + 2 Reduced ferredoxin <=> 1-Hydroxy-2-methyl-2-butenyl 4-diphosphate + H2O + 2 Oxidized ferredoxin (R08689, EC 1.17.7.1). Catalysed by (E)-4-hydroxy-3-methylbut-2-enyl-diphosphate synthase: ispG (NP064_10280). Alternatively: 1-Hydroxy-2-methyl-2-butenyl 4-diphosphate + H2O + Oxidized flavodoxin <=> 2-C-Methyl-D-erythritol 2,4-cyclodiphosphate + Reduced flavodoxin (R10859, EC 1.17.7.3). Catalysed by (E)-4-hydroxy-3-methylbut-2-enyl-diphosphate synthase: ispG.
Step 7: 1-Hydroxy-2-methyl-2-butenyl 4-diphosphate <=> Isopentenyl diphosphate. 1-Hydroxy-2-methyl-2-butenyl 4-diphosphate + 2 Reduced ferredoxin + 2 H+ <=> Isopentenyl diphosphate + 2 Oxidized ferredoxin + H2O (R05884, EC 1.17.7.4). Catalysed by 4-hydroxy-3-methylbut-2-en-1-yl diphosphate reductase: NP064_04315.
Step 8: Isopentenyl diphosphate <=> Dimethylallyl diphosphate (R01123, EC 5.3.3.2). Catalysed by isopentenyl-diphosphate Delta-isomerase: idi (NP064_07455).

Deoxyribonucleotide biosynthesis, ADP/GDP/CDP/UDP => dATP/dGTP/dCTP/dUTP (module M00053, complete in this genome):
Step 1: ADP <=> dADP. dADP + Thioredoxin disulfide + H2O <=> Thioredoxin + ADP (R02017, EC 1.17.4.1). Catalysed by ribonucleoside-diphosphate reductase alpha chain: nrdE (NP064_15380); ribonucleoside-diphosphate reductase beta chain: nrdF (NP064_15375).
Step 2: dADP <=> dATP. ATP + dADP <=> ADP + dATP (R01137, EC 2.7.4.6). Catalysed by nucleoside-diphosphate kinase: ndk (NP064_10445).
Step 3: New starting compound: GDP <=> dGDP. dGDP + Thioredoxin disulfide + H2O <=> GDP + Thioredoxin (R02019, EC 1.17.4.1). Catalysed by ribonucleoside-diphosphate reductase alpha chain: nrdE; ribonucleoside-diphosphate reductase beta chain: nrdF.
Step 4: dGDP <=> dGTP. ATP + dGDP <=> ADP + dGTP (R01857, EC 2.7.4.6). Catalysed by nucleoside-diphosphate kinase: ndk.
Step 5: New starting compound: CDP <=> dCDP. dCDP + Thioredoxin disulfide + H2O <=> Thioredoxin + CDP (R02024, EC 1.17.4.1). Catalysed by ribonucleoside-diphosphate reductase alpha chain: nrdE; ribonucleoside-diphosphate reductase beta chain: nrdF.
Step 6: dCDP <=> dCTP. ATP + dCDP <=> ADP + dCTP (R02326, EC 2.7.4.6). Catalysed by nucleoside-diphosphate kinase: ndk.
Step 7: New starting compound: UDP <=> dUDP. dUDP + Thioredoxin disulfide + H2O <=> Thioredoxin + UDP (R02018, EC 1.17.4.1). Catalysed by ribonucleoside-diphosphate reductase alpha chain: nrdE; ribonucleoside-diphosphate reductase beta chain: nrdF.
Step 8: dUDP <=> dUTP. ATP + dUDP <=> ADP + dUTP (R02331, EC 2.7.4.6). Catalysed by nucleoside-diphosphate kinase: ndk.

Methylcitrate cycle (module M00982, complete in this genome):
Step 1: Oxaloacetate + Propanoyl-CoA <=> 2-Methylcitrate. 2-Methylcitrate + CoA <=> Propanoyl-CoA + Oxaloacetate + H2O (R00931, EC 2.3.3.5). Catalysed by 2-methylcitrate synthase: NP064_06795.
Step 2: 2-Methylcitrate <=> 2-Methyl-trans-aconitate. Reaction R11263. No gene is listed for this step.
Step 3: 2-Methyl-trans-aconitate <=> (Z)-But-2-ene-1,2,3-tricarboxylate. Reaction R11264. No gene is listed for this step.
* Alternative to steps 2-3: 2-Methylcitrate <=> (Z)-But-2-ene-1,2,3-tricarboxylate. 2-Methylcitrate <=> (Z)-But-2-ene-1,2,3-tricarboxylate + H2O (R04424, EC 4.2.1.79). Catalysed by 2-methylcitrate dehydratase: NP064_06805.
Step 4: (Z)-But-2-ene-1,2,3-tricarboxylate <=> (2S,3R)-3-Hydroxybutane-1,2,3-tricarboxylate. (2S,3R)-3-Hydroxybutane-1,2,3-tricarboxylate <=> (Z)-But-2-ene-1,2,3-tricarboxylate + H2O (R04425, EC 4.2.1.99). Catalysed by aconitate hydratase A / 2-methylisocitrate dehydratase: NP064_08690.
Step 5: (2S,3R)-3-Hydroxybutane-1,2,3-tricarboxylate <=> Succinate. (2S,3R)-3-Hydroxybutane-1,2,3-tricarboxylate <=> Pyruvate + Succinate (R00409, EC 4.1.3.30). Catalysed by isocitrate/methylisocitrate lyase: aceA (NP064_00230); methylisocitrate lyase: prpB (NP064_06800).
Step 6: Succinate <=> Fumarate. Reaction R02164 (NP064_02145, sdhA, NP064_08000, NP064_04520, NP064_07995, sdhC, NP064_08005, sdhD), as in step 8 of module M00009.
Step 7: Fumarate <=> (S)-Malate. Reaction R01082 (NP064_04265), as in step 9 of module M00009.
Step 8: (S)-Malate <=> Oxaloacetate. Reaction R00342 (NP064_00270, NP064_13170), as in step 10 of module M00009. Alternatively: Reaction R00361 (mqo), as in step 10 of module M00009.

UDP-MurNAc biosynthesis, Fru-6P => UDP-MurNAc (module M00995, complete in this genome):
Step 1: D-Fructose 6-phosphate <=> D-Glucosamine 6-phosphate. L-Glutamine + D-Fructose 6-phosphate <=> L-Glutamate + D-Glucosamine 6-phosphate (R00768, EC 2.6.1.16). Catalysed by glutamine---fructose-6-phosphate transaminase (isomerizing): glmS (NP064_13450).
Step 2: D-Glucosamine 6-phosphate <=> alpha-D-Glucosamine 1-phosphate. alpha-D-Glucosamine 1-phosphate <=> D-Glucosamine 6-phosphate (R02060, EC 5.4.2.10). Catalysed by phosphoglucosamine mutase: glmM (NP064_13485).
Step 3: alpha-D-Glucosamine 1-phosphate <=> N-Acetyl-alpha-D-glucosamine 1-phosphate. Acetyl-CoA + alpha-D-Glucosamine 1-phosphate <=> CoA + N-Acetyl-alpha-D-glucosamine 1-phosphate (R05332, EC 2.3.1.157). Catalysed by bifunctional UDP-N-acetylglucosamine pyrophosphorylase / glucosamine-1-phosphate N-acetyltransferase: glmU (NP064_03900).
Step 4: N-Acetyl-alpha-D-glucosamine 1-phosphate <=> UDP-N-acetyl-alpha-D-glucosamine. UTP + N-Acetyl-alpha-D-glucosamine 1-phosphate <=> Diphosphate + UDP-N-acetyl-alpha-D-glucosamine (R00416, EC 2.7.7.23). Catalysed by bifunctional UDP-N-acetylglucosamine pyrophosphorylase / glucosamine-1-phosphate N-acetyltransferase: glmU.
Step 5: UDP-N-acetyl-alpha-D-glucosamine <=> UDP-N-acetyl-3-(1-carboxyvinyl)-D-glucosamine. Phosphoenolpyruvate + UDP-N-acetyl-alpha-D-glucosamine <=> UDP-N-acetyl-3-(1-carboxyvinyl)-D-glucosamine + Orthophosphate (R00660, EC 2.5.1.7). Catalysed by UDP-N-acetylglucosamine 1-carboxyvinyltransferase: murA (NP064_05450), NP064_13355.
Step 6: UDP-N-acetyl-3-(1-carboxyvinyl)-D-glucosamine <=> UDP-N-acetylmuramate. UDP-N-acetylmuramate + NAD+ <=> UDP-N-acetyl-3-(1-carboxyvinyl)-D-glucosamine + NADH + H+ (R03191, EC 1.3.1.98). Catalysed by UDP-N-acetylmuramate dehydrogenase: NP064_13795. Alternatively: UDP-N-acetylmuramate + NADP+ <=> UDP-N-acetyl-3-(1-carboxyvinyl)-D-glucosamine + NADPH + H+ (R03192, EC 1.3.1.98). Catalysed by UDP-N-acetylmuramate dehydrogenase: NP064_13795.

Glyoxylate cycle (module M00012, complete in this genome):
Step 1: Acetyl-CoA + Oxaloacetate <=> Citrate. Reaction R00351 (NP064_04435, NP064_06795), as in step 1 of module M00009.
Step 2: Citrate <=> cis-Aconitate. Reaction R01325 (NP064_08690), as in step 2 of module M00009.
Step 3: cis-Aconitate <=> Isocitrate. Reaction R01900 (NP064_08690), as in step 2 of module M00009.
Step 4: Isocitrate <=> Glyoxylate. Isocitrate <=> Succinate + Glyoxylate (R00479, EC 4.1.3.1). Catalysed by isocitrate/methylisocitrate lyase: aceA.
Step 5: Acetyl-CoA + Glyoxylate <=> (S)-Malate. (S)-Malate + CoA <=> Acetyl-CoA + H2O + Glyoxylate (R00472, EC 2.3.3.9). Catalysed by malate synthase: aceB (NP064_00235).
Step 6: (S)-Malate <=> Oxaloacetate. Reaction R00342 (NP064_00270, NP064_13170), as in step 10 of module M00009.

Threonine biosynthesis, aspartate => homoserine => threonine (module M00018, complete in this genome):
Step 1: L-Aspartate <=> 4-Phospho-L-aspartate. Reaction R00480 (NP064_14865), as in step 1 of module M00016.
Step 2: 4-Phospho-L-aspartate <=> L-Aspartate 4-semialdehyde. Reaction R02291 (NP064_14860), as in step 2 of module M00016.
Step 3: L-Aspartate 4-semialdehyde <=> L-Homoserine. L-Homoserine + NAD+ <=> L-Aspartate 4-semialdehyde + NADH + H+ (R01773, EC 1.1.1.3). Catalysed by homoserine dehydrogenase: NP064_04775. Alternatively: L-Homoserine + NADP+ <=> L-Aspartate 4-semialdehyde + NADPH + H+ (R01775, EC 1.1.1.3). Catalysed by homoserine dehydrogenase: NP064_04775.
Step 4: L-Homoserine <=> O-Phospho-L-homoserine. ATP + L-Homoserine <=> ADP + O-Phospho-L-homoserine (R01771, EC 2.7.1.39). Catalysed by homoserine kinase: thrB (NP064_04785).
Step 5: O-Phospho-L-homoserine <=> L-Threonine. O-Phospho-L-homoserine + H2O <=> L-Threonine + Orthophosphate (R01466, EC 4.2.3.1). Catalysed by threonine synthase: thrC (NP064_04780).

Pyrimidine deoxyribonucleotide biosynthesis, UDP => dTTP (module M00938, complete in this genome):
Step 1: UDP <=> dUDP. Reaction R02018 (nrdE, nrdF), as in step 7 of module M00053.
Step 2: dUDP <=> dUTP. Reaction R02331 (ndk), as in step 8 of module M00053.
Step 3: dUTP <=> dUMP. dUTP + H2O <=> dUMP + Diphosphate (R02100, EC 3.6.1.23). Catalysed by dUTP diphosphatase: dut (NP064_08735).
Step 4: dUMP <=> dTMP. dUMP + 5,10-Methylenetetrahydrofolate <=> Dihydrofolate + dTMP (R02101, EC 2.1.1.45). Catalysed by thymidylate synthase: NP064_10105.
Step 5: dTMP <=> dTDP. ATP + dTMP <=> ADP + dTDP (R02094, EC 2.7.4.9). Catalysed by dTMP kinase: tmk (NP064_02410), tmk (NP064_15720).
Step 6: dTDP <=> dTTP. ATP + dTDP <=> ADP + dTTP (R02093, EC 2.7.4.6). Catalysed by nucleoside-diphosphate kinase: ndk.

Ornithine-ammonia cycle (module M00978, complete in this genome):
Step 1: Ammonia <=> L-Glutamine. ATP + L-Glutamate + Ammonia <=> ADP + Orthophosphate + L-Glutamine (R00253, EC 6.3.1.2). Catalysed by glutamine synthetase: glnA (NP064_06300), glnA (NP064_06475).
Step 2: L-Glutamine <=> Carbamoyl phosphate. 2 ATP + L-Glutamine + HCO3- + H2O <=> 2 ADP + Orthophosphate + L-Glutamate + Carbamoyl phosphate (R00575, EC 6.3.5.5). Catalysed by carbamoyl-phosphate synthase large subunit: carB (NP064_08035); carbamoyl-phosphate synthase small subunit: carA (NP064_08030).
Step 3: Carbamoyl phosphate <=> L-Citrulline. Carbamoyl phosphate + L-Ornithine <=> Orthophosphate + L-Citrulline (R01398, EC 2.1.3.3). Catalysed by ornithine carbamoyltransferase: argF (NP064_09560).
Step 4: L-Citrulline <=> N-(L-Arginino)succinate. ATP + L-Citrulline + L-Aspartate <=> AMP + Diphosphate + N-(L-Arginino)succinate (R01954, EC 6.3.4.5). Catalysed by argininosuccinate synthase: NP064_09550.
Step 5: N-(L-Arginino)succinate <=> L-Arginine. N-(L-Arginino)succinate <=> Fumarate + L-Arginine (R01086, EC 4.3.2.1). Catalysed by argininosuccinate lyase: argH (NP064_09545).
Step 6: L-Arginine <=> CO2 + Ammonia. L-Arginine + 2 H2O <=> L-Ornithine + CO2 + 2 Ammonia (R13308, EC 3.5.3.27). Catalysed by arginine dihydrolase: NP064_03495.
